Cardiolipin Biosynthesis CL(14:0/22:5(7Z,10Z,13Z,16Z,19Z)/20:4(5Z,8Z,11Z,14Z)/22:6(4Z,7Z,10Z,13Z,16Z,19Z)) (PW304945)

Organism: Mus musculus
Category: Metabolic
Propagated by homology from PW222968

Summary
Cardiolipin (CL) is an important component of the inner mitochondrial membrane where it constitutes about 20% of the total lipid composition. It is essential for the optimal function of numerous enzymes that are involved in mitochondrial energy metabolism (Wikipedia). Cardiolipin biosynthesis occurs mainly in the mitochondria, but there also exists an alternative synthesis route for CDP-diacylglycerol that takes place in the endoplasmic reticulum. This second route may supplement this pathway. All membrane-localized enzymes are coloured dark green in the image. First, dihydroxyacetone phosphate (or glycerone phosphate) from glycolysis is used by the cytosolic enzyme glycerol-3-phosphate dehydrogenase [NAD(+)] to synthesize sn-glycerol 3-phosphate. Second, the mitochondrial outer membrane enzyme glycerol-3-phosphate acyltransferase esterifies an acyl-group to the sn-1 position of sn-glycerol 3-phosphate to form 1-acyl-sn-glycerol 3-phosphate (lysophosphatidic acid or LPA). Third, the enzyme 1-acyl-sn-glycerol-3-phosphate acyltransferase converts LPA into phosphatidic acid (PA or 1,2-diacyl-sn-glycerol 3-phosphate) by esterifying an acyl-group to the sn-2 position of the glycerol backbone. PA is then transferred to the inner mitochondrial membrane to continue cardiolipin synthesis. Fourth, magnesium-dependent phosphatidate cytidylyltransferase catalyzes the conversion of PA into CDP-diacylglycerol. Fifth, CDP-diacylglycerol--glycerol-3-phosphate 3-phosphatidyltransferase synthesizes phosphatidylglycerophosphate (PGP). Sixth, phosphatidylglycerophosphatase and protein-tyrosine phosphatase dephosphorylates PGP to form phosphatidylglycerol (PG). Last, cardiolipin synthase catalyzes the synthesis of cardiolipin by transferring a phosphatidyl group from a second CDP-diacylglycerol to PG. It requires a divalent metal cation cofactor.

Proteins
Glycerol-3-phosphate dehydrogenase [NAD(+)], cytoplasmic (Gpd1, P13707); Glycerol-3-phosphate dehydrogenase [NAD(+)], cytoplasmic (Gpd1, Q5DTS5); 1-Acyl-sn-glycerol-3-phosphate acyltransferase epsilon (Agpat5, Q9D1E8); 1-acyl-sn-glycerol-3-phosphate acyltransferase epsilon (Agpat5, Q8CGN6); Phosphatidate cytidylyltransferase 2 (Cds2, Q99L43); Phosphatidate cytidylyltransferase 2 (Cds2, Q6NSU1); CDP-diacylglycerol--glycerol-3-phosphate 3-phosphatidyltransferase, mitochondrial (Pgs1, Q8BHF7); CDP-diacylglycerol--glycerol-3-phosphate 3-phosphatidyltransferase, mitochondrial (Pgs1, Q8R4R7); Phosphatidylglycerophosphatase and protein-tyrosine phosphatase 1 (Ptpmt1, Q66GT5); Phosphatidylglycerophosphatase and protein-tyrosine phosphatase 1 (Ptpmt1, Q9D622); Glycerol-3-phosphate acyltransferase; Cardiolipin synthase

Genes in the diagram
Gpam, Crls1

Metabolites
CDP-DG(14:0/18:1(9Z)); Coenzyme A; Cytidine monophosphate; Cytidine triphosphate; Dihydroxyacetone phosphate; Glycerol 3-phosphate; Hydrogen Ion; LysoPA(14:0/0:0); NAD; NADH; Oleoyl-CoA; PA(14:0/18:1(9Z)); PG(16:0/16:0); PGP(14:0/18:1(9Z)); Phosphate; Pyrophosphate; Tetradecanoyl-CoA ; Water

Reactions among these elements
1. Dihydroxyacetone phosphate + NADH => Glycerol 3-phosphate + NAD; enzyme: Glycerol-3-phosphate dehydrogenase [NAD(+)], cytoplasmic (Gpd1)
2. CDP-DG(14:0/18:1(9Z)) + Glycerol 3-phosphate => PGP(14:0/18:1(9Z)) + Cytidine monophosphate; enzyme: CDP-diacylglycerol--glycerol-3-phosphate 3-phosphatidyltransferase, mitochondrial
3. Tetradecanoyl-CoA  + Glycerol 3-phosphate => Coenzyme A + LysoPA(14:0/0:0); enzyme: Glycerol-3-phosphate acyltransferase (Gpam), glycerol-3-phosphate acyltransferase
4. LysoPA(14:0/0:0) + Oleoyl-CoA => Coenzyme A + PA(14:0/18:1(9Z)); enzyme: 1-Acyl-sn-glycerol-3-phosphate acyltransferase epsilon